Nucleotide metabolism - Xanthomonas hortorum pv. gardneri
KEGG pathway xga01232
Organism: Xanthomonas hortorum pv. gardneri (Prokaryotes > Bacteria > other Gammaproteobacteria > Xanthomonas)
The steps and any description are KEGG's general ones. This genome's genes are matched to them by orthology.
Class: Pathway map

Deoxyribonucleotide biosynthesis, ADP/GDP/CDP/UDP => dATP/dGTP/dCTP/dUTP (module M00053, complete in this genome)
Step 1: ADP => dADP. dADP + Thioredoxin disulfide + H2O <=> Thioredoxin + ADP (R02017, EC 1.17.4.1). Catalysed by ribonucleoside-diphosphate reductase alpha chain: BI317_02290; ribonucleoside-diphosphate reductase beta chain: BI317_02300.
Step 2: dADP <=> dATP. ATP + dADP <=> ADP + dATP (R01137, EC 2.7.4.6). Catalysed by nucleoside-diphosphate kinase: BI317_12710.
Step 3: New starting compound: GDP => dGDP. dGDP + Thioredoxin disulfide + H2O <=> GDP + Thioredoxin (R02019, EC 1.17.4.1). Catalysed by ribonucleoside-diphosphate reductase alpha chain: BI317_02290; ribonucleoside-diphosphate reductase beta chain: BI317_02300.
Step 4: dGDP <=> dGTP. ATP + dGDP <=> ADP + dGTP (R01857, EC 2.7.4.6). Catalysed by nucleoside-diphosphate kinase: BI317_12710.
Step 5: New starting compound: CDP => dCDP. dCDP + Thioredoxin disulfide + H2O <=> Thioredoxin + CDP (R02024, EC 1.17.4.1). Catalysed by ribonucleoside-diphosphate reductase alpha chain: BI317_02290; ribonucleoside-diphosphate reductase beta chain: BI317_02300.
Step 6: dCDP <=> dCTP. ATP + dCDP <=> ADP + dCTP (R02326, EC 2.7.4.6). Catalysed by nucleoside-diphosphate kinase: BI317_12710.
Step 7: New starting compound: UDP <=> dUDP. dUDP + Thioredoxin disulfide + H2O <=> Thioredoxin + UDP (R02018, EC 1.17.4.1). Catalysed by ribonucleoside-diphosphate reductase alpha chain: BI317_02290; ribonucleoside-diphosphate reductase beta chain: BI317_02300.
Step 8: dUDP <=> dUTP. ATP + dUDP <=> ADP + dUTP (R02331, EC 2.7.4.6). Catalysed by nucleoside-diphosphate kinase: BI317_12710.

Pyrimidine deoxyribonucleotide biosynthesis, UDP => dTTP (module M00938, complete in this genome)
Step 1: UDP <=> dUDP. Reaction R02018 (BI317_02290, BI317_02300), as in step 7 of module M00053.
Step 2: dUDP <=> dUTP. Reaction R02331 (BI317_12710), as in step 8 of module M00053.
Step 3: dUTP => dUMP. dUTP + H2O <=> dUMP + Diphosphate (R02100, EC 3.6.1.23). Catalysed by dUTP diphosphatase: BI317_02955.
Step 4: dUMP => dTMP. dUMP + 5,10-Methylenetetrahydrofolate <=> Dihydrofolate + dTMP (R02101, EC 2.1.1.45). Catalysed by thymidylate synthase: BI317_05095.
Step 5: dTMP => dTDP. ATP + dTMP <=> ADP + dTDP (R02094, EC 2.7.4.9). Catalysed by dTMP kinase: BI317_02595.
Step 6: dTDP <=> dTTP. ATP + dTDP <=> ADP + dTTP (R02093, EC 2.7.4.6). Catalysed by nucleoside-diphosphate kinase: BI317_12710.

Guanine ribonucleotide biosynthesis, IMP => GDP,GTP (module M00050, complete in this genome)
Step 1: IMP => Xanthosine 5'-phosphate. IMP + NAD+ + H2O <=> Xanthosine 5'-phosphate + NADH + H+ (R01130, EC 1.1.1.205). Catalysed by IMP dehydrogenase: BI317_11730.
Step 2: Xanthosine 5'-phosphate => GMP. ATP + Xanthosine 5'-phosphate + Ammonia <=> AMP + Diphosphate + GMP (R01230, EC 6.3.5.2). Catalysed by GMP synthase (glutamine-hydrolysing): BI317_01645, BI317_11735. Alternatively: ATP + Xanthosine 5'-phosphate + L-Glutamine + H2O <=> AMP + Diphosphate + GMP + L-Glutamate (R01231, EC 6.3.5.2). Catalysed by GMP synthase (glutamine-hydrolysing): BI317_01645, BI317_11735.
Step 3: GMP <=> GDP. ATP + GMP <=> ADP + GDP (R00332, EC 2.7.4.8). Catalysed by guanylate kinase: BI317_19070.
Step 4: GDP <=> GTP. ATP + GDP <=> ADP + GTP (R00330, EC 2.7.4.6). Catalysed by nucleoside-diphosphate kinase: BI317_12710.

Pyrimidine ribonucleotide biosynthesis, UMP => UDP/UTP,CDP/CTP (module M00052, complete in this genome)
Step 1: UMP <=> UDP. ATP + UMP <=> ADP + UDP (R00158, EC 2.7.4.22). Catalysed by uridylate kinase: BI317_08320.
Step 2: UDP <=> UTP. ATP + UDP <=> ADP + UTP (R00156, EC 2.7.4.6). Catalysed by nucleoside-diphosphate kinase: BI317_12710.
Step 3: UTP => CTP. ATP + UTP + Ammonia <=> ADP + Orthophosphate + CTP (R00571, EC 6.3.4.2). Catalysed by CTP synthase: BI317_14500. Alternatively: ATP + UTP + L-Glutamine + H2O <=> ADP + Orthophosphate + CTP + L-Glutamate (R00573, EC 6.3.4.2). Catalysed by CTP synthase: BI317_14500.
Step 4: CTP <=> CDP. ATP + CDP <=> ADP + CTP (R00570, EC 2.7.4.6). Catalysed by nucleoside-diphosphate kinase: BI317_12710.

Adenine ribonucleotide degradation, AMP => Urate (module M00958, complete in this genome)
Step 1: AMP => IMP. Reaction R00181. No gene is listed for this step.
Step 2: IMP => Inosine. IMP + H2O <=> Inosine + Orthophosphate (R01126, EC 3.1.3.5). Catalysed by 5'-nucleotidase: BI317_15220; 5'/3'-nucleotidase: BI317_14455.
Step 3: From the substrate of step 1: AMP => Adenosine. AMP + H2O <=> Adenosine + Orthophosphate (R00183, EC 3.1.3.5). Catalysed by 5'-nucleotidase: BI317_15220; 5'/3'-nucleotidase: BI317_14455.
Step 4: Adenosine => Inosine. Adenosine + H2O <=> Inosine + Ammonia (R01560, EC 3.5.4.4). Catalysed by purine-nucleoside/S-methyl-5'-thioadenosine phosphorylase / adenosine deaminase: BI317_18080.
Step 5: Inosine <=> Hypoxanthine. Inosine + Orthophosphate <=> Hypoxanthine + alpha-D-Ribose 1-phosphate (R01863, EC 2.4.2.1). Catalysed by purine-nucleoside/S-methyl-5'-thioadenosine phosphorylase / adenosine deaminase: BI317_18080.
Step 6: Hypoxanthine => Xanthine. Hypoxanthine + NAD+ + H2O <=> Xanthine + NADH + H+ (R01768, EC 1.17.1.4). Catalysed by xanthine dehydrogenase YagR molybdenum-binding subunit: BI317_06935, BI317_14790; xanthine dehydrogenase YagS FAD-binding subunit: BI317_06940, BI317_14795; xanthine dehydrogenase YagT iron-sulfur-binding subunit: BI317_06945, BI317_14800.
Step 7: Xanthine => Urate. Xanthine + NAD+ + H2O <=> Urate + NADH + H+ (R02103, EC 1.17.1.4). Catalysed by xanthine dehydrogenase YagR molybdenum-binding subunit: BI317_06935, BI317_14790; xanthine dehydrogenase YagS FAD-binding subunit: BI317_06940, BI317_14795; xanthine dehydrogenase YagT iron-sulfur-binding subunit: BI317_06945, BI317_14800.

Adenine ribonucleotide biosynthesis, IMP => ADP,ATP (module M00049, complete in this genome)
Step 1: IMP => N6-(1,2-Dicarboxyethyl)-AMP. GTP + IMP + L-Aspartate <=> GDP + Orthophosphate + N6-(1,2-Dicarboxyethyl)-AMP (R01135, EC 6.3.4.4). Catalysed by adenylosuccinate synthase: BI317_06730.
Step 2: N6-(1,2-Dicarboxyethyl)-AMP => AMP. N6-(1,2-Dicarboxyethyl)-AMP <=> Fumarate + AMP (R01083, EC 4.3.2.2). Catalysed by adenylosuccinate lyase: BI317_15535.
Step 3: AMP <=> ADP. ATP + AMP <=> 2 ADP (R00127, EC 2.7.4.3). Catalysed by adenylate kinase: BI317_19290.
Step 4: ADP <=> ATP. ATP + NDP <=> ADP + Nucleoside triphosphate (R00331, EC 2.7.4.6). Catalysed by nucleoside-diphosphate kinase: BI317_12710.

Guanine ribonucleotide degradation, GMP => Urate (module M00959, partly present)
Step 1: GMP => Guanosine. GMP + H2O <=> Guanosine + Orthophosphate (R01227, EC 3.1.3.5). Catalysed by 5'-nucleotidase: BI317_15220; 5'/3'-nucleotidase: BI317_14455.
Step 2: Guanosine <=> Guanine. Guanosine + Orthophosphate <=> Guanine + alpha-D-Ribose 1-phosphate (R02147, EC 2.4.2.1). Catalysed by purine-nucleoside/S-methyl-5'-thioadenosine phosphorylase / adenosine deaminase: BI317_18080.
Step 3: Guanine => Xanthine. Reaction R01676. No gene is listed for this step.
Step 4: Xanthine => Urate. Reaction R02103 (BI317_06935, BI317_14790, BI317_06940, BI317_14795, BI317_06945, BI317_14800), as in step 7 of module M00958.

Further reactions
AMP => Adenine. AMP + H2O <=> Adenine + D-Ribose 5-phosphate (R00182, EC 3.2.2.4). Catalysed by pyrimidine/purine-5'-nucleotide nucleosidase: BI317_09300.
Adenine <=> AMP. AMP + Diphosphate <=> Adenine + 5-Phospho-alpha-D-ribose 1-diphosphate (R00190, EC 2.4.2.7). Catalysed by adenine phosphoribosyltransferase: BI317_10900.
Hypoxanthine => IMP. IMP + Diphosphate <=> Hypoxanthine + 5-Phospho-alpha-D-ribose 1-diphosphate (R01132, EC 2.4.2.8). Catalysed by hypoxanthine phosphoribosyltransferase: BI317_07825.
dGMP => Deoxyguanosine. dGMP + H2O <=> Deoxyguanosine + Orthophosphate (R01968, EC 3.1.3.5, 3.1.3.89). Catalysed by 5'-nucleotidase: BI317_15220; 5'/3'-nucleotidase: BI317_14455; 5'-nucleotidase: BI317_24990.
Guanine => GMP. GMP + Diphosphate <=> Guanine + 5-Phospho-alpha-D-ribose 1-diphosphate (R01229, EC 2.4.2.8). Catalysed by hypoxanthine phosphoribosyltransferase: BI317_07825.
dGMP <=> dGDP. ATP + dGMP <=> ADP + dGDP (R02090, EC 2.7.4.8). Catalysed by guanylate kinase: BI317_19070.
CMP => Cytosine. CMP + H2O <=> Cytosine + D-Ribose 5-phosphate (R00510, EC 3.2.2.10). Catalysed by pyrimidine/purine-5'-nucleotide nucleosidase: BI317_09300.
Cytosine => Uracil. Cytosine + H2O <=> Uracil + Ammonia (R00974, EC 3.5.4.1). Catalysed by cytosine/creatinine deaminase: BI317_20290.
Uracil => UMP. UMP + Diphosphate <=> Uracil + 5-Phospho-alpha-D-ribose 1-diphosphate (R00966, EC 2.4.2.9). Catalysed by uracil phosphoribosyltransferase: BI317_10230.
UMP => Uridine. UMP + H2O <=> Uridine + Orthophosphate (R00963, EC 3.1.3.5). Catalysed by 5'-nucleotidase: BI317_15220; 5'/3'-nucleotidase: BI317_14455.
UMP => Uracil. UMP + H2O <=> Uracil + D-Ribose 5-phosphate (R12955, EC 3.2.2.10). Catalysed by pyrimidine/purine-5'-nucleotide nucleosidase: BI317_09300.
CMP => Cytidine. CMP + H2O <=> Cytidine + Orthophosphate (R00511, EC 3.1.3.5). Catalysed by 5'-nucleotidase: BI317_15220; 5'/3'-nucleotidase: BI317_14455.
CMP <=> CDP. ATP + CMP <=> ADP + CDP (R00512, EC 2.7.4.25). Catalysed by CMP/dCMP kinase: BI317_11675.
dUMP => dUDP. ATP + dUMP <=> ADP + dUDP (R02098, EC 2.7.4.9). Catalysed by dTMP kinase: BI317_02595.
dUMP => Deoxyuridine. dUMP + H2O <=> Deoxyuridine + Orthophosphate (R02102, EC 3.1.3.5, 3.1.3.89). Catalysed by 5'-nucleotidase: BI317_15220; 5'/3'-nucleotidase: BI317_14455; 5'-nucleotidase: BI317_24990.
Deoxyuridine => dUMP. ATP + Deoxyuridine <=> ADP + dUMP (R02099, EC 2.7.1.21). Catalysed by thymidine kinase: BI317_01370.
dCMP => Deoxycytidine. dCMP + H2O <=> Deoxycytidine + Orthophosphate (R01664, EC 3.1.3.5, 3.1.3.89). Catalysed by 5'-nucleotidase: BI317_15220; 5'/3'-nucleotidase: BI317_14455; 5'-nucleotidase: BI317_24990.
dCMP <=> dCDP. ATP + dCMP <=> ADP + dCDP (R01665, EC 2.7.4.25). Catalysed by CMP/dCMP kinase: BI317_11675.
dCTP => dUTP. dCTP + H2O <=> dUTP + Ammonia (R02325, EC 3.5.4.13). Catalysed by dCTP deaminase: BI317_08905.
dTMP => Thymidine. dTMP + H2O <=> Thymidine + Orthophosphate (R01569, EC 3.1.3.5, 3.1.3.89). Catalysed by 5'-nucleotidase: BI317_15220; 5'/3'-nucleotidase: BI317_14455; 5'-nucleotidase: BI317_24990.
Thymidine => dTMP. ATP + Thymidine <=> ADP + dTMP (R01567, EC 2.7.1.21). Catalysed by thymidine kinase: BI317_01370.
dTMP => Thymine. dTMP + H2O <=> Thymine + 2-Deoxy-D-ribose 1-phosphate (R12956, EC 3.2.2.10). Catalysed by pyrimidine/purine-5'-nucleotide nucleosidase: BI317_09300.
dTTP => dTMP. dTTP + H2O <=> dTMP + Diphosphate (R11323, EC 3.6.1.9, 3.6.1.-). Catalysed by nucleoside triphosphate diphosphatase: BI317_17260; nucleoside triphosphate pyrophosphatase: BI317_08735.
Adenosine <=> AMP. ATP + Adenosine <=> ADP + AMP (R00185, EC 2.7.1.20). Catalysed by adenosine kinase: BI317_20195.
Adenosine <=> Adenine. Adenosine + Orthophosphate <=> Adenine + alpha-D-Ribose 1-phosphate (R01561, EC 2.4.2.1). Catalysed by purine-nucleoside/S-methyl-5'-thioadenosine phosphorylase / adenosine deaminase: BI317_18080.
Xanthine => Xanthosine 5'-phosphate. Xanthosine 5'-phosphate + Diphosphate <=> Xanthine + 5-Phospho-alpha-D-ribose 1-diphosphate (R02142, EC 2.4.2.8). Catalysed by hypoxanthine phosphoribosyltransferase: BI317_07825.
Xanthosine 5'-phosphate => Xanthosine. Xanthosine 5'-phosphate + H2O <=> Xanthosine + Orthophosphate (R02719, EC 3.1.3.5). Catalysed by 5'-nucleotidase: BI317_15220; 5'/3'-nucleotidase: BI317_14455.
ATP => AMP. ATP + H2O <=> AMP + Diphosphate (R00087, EC 3.6.1.9). Catalysed by nucleoside triphosphate diphosphatase: BI317_17260.
GTP => GMP. GTP + H2O <=> GMP + Diphosphate (R00426, EC 3.6.1.9). Catalysed by nucleoside triphosphate diphosphatase: BI317_17260.
UTP => UMP. UTP + H2O <=> UMP + Diphosphate (R00662, EC 3.6.1.9, 3.6.1.-). Catalysed by nucleoside triphosphate diphosphatase: BI317_17260; nucleoside triphosphate pyrophosphatase: BI317_08735; UTP pyrophosphatase: BI317_07915.
CTP => CMP. CTP + H2O <=> CMP + Diphosphate (R00515, EC 3.6.1.9, 3.6.1.-). Catalysed by nucleoside triphosphate diphosphatase: BI317_17260; nucleoside triphosphate pyrophosphatase: BI317_08735.
XTP => Xanthosine 5'-phosphate. XTP + H2O <=> Xanthosine 5'-phosphate + Diphosphate (R02720, EC 3.6.1.66). Catalysed by XTP/dITP diphosphohydrolase: BI317_19090.
dIDP <=> dITP. ATP + dIDP <=> ADP + dITP (R03530, EC 2.7.4.6). Catalysed by nucleoside-diphosphate kinase: BI317_12710.
dITP => 2'-Deoxyinosine 5'-phosphate. dITP + H2O <=> 2'-Deoxyinosine 5'-phosphate + Diphosphate (R03531, EC 3.6.1.66). Catalysed by XTP/dITP diphosphohydrolase: BI317_19090.
2'-Deoxyinosine 5'-phosphate => Deoxyinosine. 2'-Deoxyinosine 5'-phosphate + H2O <=> Deoxyinosine + Orthophosphate (R12958, EC 3.1.3.5, 3.1.3.89). Catalysed by 5'-nucleotidase: BI317_15220; 5'/3'-nucleotidase: BI317_14455; 5'-nucleotidase: BI317_24990.
IDP <=> ITP. ATP + IDP <=> ADP + ITP (R00722, EC 2.7.4.6). Catalysed by nucleoside-diphosphate kinase: BI317_12710.
dAMP <=> dADP. ATP + dAMP <=> ADP + dADP (R01547, EC 2.7.4.3). Catalysed by adenylate kinase: BI317_19290.
dAMP => Deoxyadenosine. dAMP + H2O <=> Deoxyadenosine + Orthophosphate (R02088, EC 3.1.3.5, 3.1.3.89). Catalysed by 5'-nucleotidase: BI317_15220; 5'/3'-nucleotidase: BI317_14455; 5'-nucleotidase: BI317_24990.

Modules complete in this genome
Adenine ribonucleotide biosynthesis, IMP => ADP,ATP (M00049)
Guanine ribonucleotide biosynthesis, IMP => GDP,GTP (M00050)
Pyrimidine ribonucleotide biosynthesis, UMP => UDP/UTP,CDP/CTP (M00052)
Deoxyribonucleotide biosynthesis, ADP/GDP/CDP/UDP => dATP/dGTP/dCTP/dUTP (M00053)
Pyrimidine deoxyribonucleotide biosynthesis, UDP => dTTP (M00938)
Adenine ribonucleotide degradation, AMP => Urate (M00958)
